Nucleotide salvage pathway in Bacillus cereus VD102
Subsystem of AGORA2 Bacillus cereus VD102, a genome-scale metabolic model of Bacillus cereus VD102, version 2.01. It holds 4 reactions and 7 genes.

reaction | equation | compartment | EC | gene rule | PMID
ADPT: Adenine Phosphoribosyltransferase | Adenine + 5-Phospho-alpha-D-ribose 1-diphosphate => AMP + Diphosphate | cytosol | 2.4.2.7, 2.4.2.8 | WP_000346214.1 or IIK_RS02660 | -
GUAPRT: Guanine Phosphoribosyltransferase | Guanine + 5-Phospho-alpha-D-ribose 1-diphosphate => GMP + Diphosphate | cytosol | 2.4.2.22, 2.4.2.7, 2.4.2.8 | IIK_RS00470 or IIK_RS24140 | -
HXPRT: Hypoxanthine Phosphoribosyltransferase (Hypoxanthine) | Hypoxanthine + 5-Phospho-alpha-D-ribose 1-diphosphate => IMP + Diphosphate | cytosol | 2.4.2.8 | IIK_RS00470 or IIK_RS24140 | -
UPPRT: uracil phosphoribosyltransferase | 5-Phospho-alpha-D-ribose 1-diphosphate + uracil => Diphosphate + UMP | cytosol | 2.4.2.9 | IIK_RS05495 and (WP_000517539.1 or IIK_RS05495 or IIK_RS25350) | -